Fructose and mannose metabolism in Campylobacter concisus 2 (metagenomic species pangenome msp_0844c)
Subsystem of Gut microbiome atlas model msp_0844c, a genome-scale metabolic model of Campylobacter concisus 2 (metagenomic species pangenome msp_0844c). It holds 6 reactions.
The model file names no subsystems; reactions are grouped by the subsystem or pathway that their identifiers have in BiGG, VMH, KEGG or MetaCyc, so a group may be only a fragment of its pathway.

1. D-Mannose 6-phosphate 1,6-phosphomutase, EC 5.4.2.8
   D-mannose-6-phosphate <=> D-Mannose1-phosphate  (cytosol)

2. GTP:alpha-D-mannose-1-phosphate guanylyltransferase, EC 2.7.7.13
   GTP + D-Mannose1-phosphate <=> PPi + GDP-mannose  (cytosol)

3. GDPmannose 4,6-hydro-lyase, EC 4.2.1.47
   GDP-mannose => H2O + GDP-4-dehydro-D-rhamnose  (cytosol)

4. L-Fuculose-1-phosphate lactaldehyde-lyase, EC 4.1.2.17
   L-Fuculose1-phosphate <=> Glycerone-phosphate + L-Lactaldehyde  (cytosol)

5. L-Rhamnulose-1-phosphate lactaldehyde-lyase, EC 4.1.2.19
   L-Rhamnulose 1-phosphate <=> Glycerone-phosphate + L-Lactaldehyde  (cytosol)

6. D-Fructose 1-phosphate D-glyceraldehyde-3-phosphate-lyase, EC 4.1.2.13
   D-fructose-1-phosphate => Glycerone-phosphate + D-Glyceraldehyde  (cytosol)